L-lysine degradation VI in an organism or community that the file does not name
Subsystem of C_scindens_ATCC35704 (cumbof/muODE), a genome-scale metabolic model of an organism or community that the file does not name. It holds 3 reactions and 1 gene.

reaction | equation | compartment | EC | gene rule | PMID
rxn02224_c0: L-2-Aminoadipate-6-semialdehyde:NAD(P)+ 6-oxidoreductase | PPi + alpha-Aminoadipoyl-C6-AMP -> ATP + L-2-Aminoadipate | cytosol | 1.2.1.31 | CP036170_1_3216 | -
rxn02226_c0: L-2-Aminoadipate-6-semialdehyde:NAD+ 6-oxidoreductase | H2O + NAD + 2-Aminoadipate 6-semialdehyde <-> 2 H+ + NADH + L-2-Aminoadipate | cytosol | 1.2.1.31 | CP036170_1_3216 | -
rxn02227_c0: L-2-Aminoadipate-6-semialdehyde:NADP+ 6-oxidoreductase | H2O + NADP + 2-Aminoadipate 6-semialdehyde <-> 2 H+ + NADPH + L-2-Aminoadipate | cytosol | 1.2.1.31 | CP036170_1_3216 | -